Pyruvate metabolism in Enterococcus faecalis ATCC 29200
Subsystem of AGORA2 Enterococcus faecalis ATCC 29200, a genome-scale metabolic model of Enterococcus faecalis ATCC 29200, version 2.01. It holds 24 reactions and 45 genes.

- (3S)-citramalyl-CoA(5-) ⇌ H2O + itaconyl-CoA(5-) in the cytosol. L-Citramalyl-CoA hydro-lyase, encoded by WP_002331205.1.
- Aminoacetaldehyde + H2O + NAD+ ⇌ Glycine + 2 H+ + NADH in the cytosol. aldehyde dehydrogenase (aminoacetaldehyde, nad[c]) (EC 1.2.1.3), encoded by WP_002357511.1 or WP_002361555.1.
- Acetate + ATP ⇌ Acetyl phosphate + ADP in the cytosol. acetate kinase (EC 2.7.2.1), encoded by UMK_RS13055 or WP_002357064.1.
- Acetyl-CoA + phosphate ⇌ Acetyl phosphate + CoA in the cytosol. phosphotransacetylase (EC 2.3.1.8), encoded by UMK_RS08585 or WP_002355836.1.
- (R)-Acetoin ⇌ (S)-Acetoin in the cytosol. (R)-Acetoin racemase, encoded by UMK_RS11185 or UMK_RS17430 or WP_002386256.1.
- D-Glyceraldehyde + H+ + NADH ⇌ Glycerol + NAD+ in the cytosol. alcohol dehydrogenase (glycerol) (EC 1.1.1.1), encoded by UMK_RS11765 or WP_002357501.1 or UMK_RS08340 or WP_002386249.1.
- butanol + NAD+ ⇌ Butanal + H+ + NADH in the cytosol. alcohol dehydrogenase (butanol) (EC 1.1.1.-), encoded by (WP_002386357.1 or UMK_RS05110) and unknown gene.
- glycerone + Phosphoenolpyruvate → Dihydroxyacetone phosphate + Pyruvate in the cytosol. Dihydroxyacetone phosphotransferase (EC 2.7.1.121), encoded by UMK_RS10730 or UMK_RS10730 or UMK_RS10740 or UMK_RS10735.
- Dihydroxyacetone phosphate → methylglyoxal + phosphate in the cytosol. Methylglyoxal Synthase (EC 4.2.3.3), encoded by UMK_RS08535 or WP_002355823.1.
- Reduced glutathione + methylglyoxal → (R)-S-lactoylglutathionate(1-) in the cytosol. Lactoylglutathione Lyase (EC 4.4.1.5), encoded by WP_002358003.1 or UMK_RS09630.
- H2O + (R)-S-lactoylglutathionate(1-) → Reduced glutathione + H+ + D-lactate in the cytosol. Hydroxyacylglutathione Hydrolase (EC 3.1.2.6), encoded by UMK_RS14435.
- CO2 + Pyruvate ⇌ enol-Oxaloacetate + H+ in the cytosol. 2-Hydroxyethylenedicarboxylate carboxy-lyase (pyruvate-forming), encoded by WP_002355939.1.
- 2-Oxobutanoate + H+ + Pyruvate → (S)-2-Aceto-2-hydroxybutanoate + CO2 in the cytosol. 2-aceto-2-hydroxybutanoate synthase (EC 2.2.1.6), encoded by WP_002357923.1.
- CoA + Pyruvate → Acetyl-CoA + Formate in the cytosol. pyruvate formate lyase (EC 2.3.1.54), encoded by UMK_RS11665 or UMK_RS11660.
- Acetaldehyde + CoA + NAD+ ⇌ Acetyl-CoA + H+ + NADH in the cytosol. acetaldehyde dehydrogenase (acetylating) (EC 1.2.1.10), encoded by UMK_RS11720 or UMK_RS08340.
- Acetyl-CoA + Carboxybiotin-carboxyl-carrier protein → Holocarboxylase (biotin covalent bound to Lys residue of apoC) + Malonyl-CoA in the cytosol. Acetyl-CoA:carbon-dioxide ligase (ADP-forming) (EC 6.4.1.2), encoded by UMK_RS16290 and UMK_RS16285.
- Acetyl-CoA + CO2 + Reduced ferredoxin ⇌ CoA + Oxidized ferredoxin + H+ + Pyruvate in the cytosol. Pyruvate-flavodoxin oxidoreductase (EC 1.2.7.-) (EC 1.2.7.1), encoded by UMK_RS13630.
- H2O + (S)-lactaldehyde + NAD+ → 2 H+ + L-lactate + NADH in the cytosol. Lactaldehyde Dehydrogenase (EC 1.2.1.22), encoded by UMK_RS05390.
- L-lactate → Acetaldehyde + Formate in the cytosol. S lactate acetaldehyde lyase formate forming, encoded by UMK_RS05040.
- 2 Ferricytochrome c + L-lactate → 2 Ferrocytochrome C + 2 H+ + Pyruvate in the cytosol. L-Lactate dehydrogenase, irreversible, encoded by WP_002381231.1 or UMK_RS05395 or WP_002356251.1 or UMK_RS07100.
- L-lactate + Ubiquinone-8 → Pyruvate + Ubiquinol-8 in the cytosol. L-Lactate dehydrogenase (ubiquinone) (EC 1.1.2.3), encoded by UMK_RS07100 or WP_002356251.1 or WP_002381231.1 or UMK_RS05395.
- L-lactate + Menaquinone 8 → Menaquinol 8 + Pyruvate in the cytosol. L-Lactate dehydrogenase (menaquinone) (EC 1.1.2.3), encoded by WP_002356251.1 or UMK_RS05395 or WP_002381231.1 or UMK_RS07100.
- L-malate + NADP+ → CO2 + NADPH + Pyruvate in the cytosol. Malic Enzyme (NADP) (EC 1.1.1.40), encoded by UMK_RS09935.
- Acetate + Diphosphate → Acetyl phosphate + phosphate in the cytosol. Pyrophosphate:acetate phosphotransferase, encoded by UMK_RS04920 or UMK_RS05890 or WP_002355590.1 or UMK_RS14900 or UMK_RS07585 or WP_002356592.1.